Context-specific HBEC model from Recon3D via FASTCORE (MSBIDynamics/HMPV-Host-VBOF): genome-scale metabolic model of Homo sapiens
File iHBEC_Recon3D_with_HMPV_VBOF.xml in the GitHub repository MSBIDynamics/HMPV-Host-VBOF.
This is a global reconstruction of human metabolism. This reconstruction is not simulation ready, as it contains stoichiometrically and flux-inconsistent reactions. It is a knowledge-based cataloging metabolic reactions known to occur in at least one cell-type in the human body. If you wish to start with a simulation-ready model of Recon3D, please use Recon3DModel. If you wish to generate your own simulation-ready model using the entire Recon3D metabolic reconstruction, please follow the tutorial provided by the COBRA toolbox.
Authors: Elizabeth Brunk, Swagatika Sahoo, Daniel C. Zielinski, Ali Altunkaya, Andreas Drager, Maike Kathrin Aurich, Nathan Mih, Francesco Gatto, Avlant Nilsson, German Andres Preciat Gonzalez, Andreas Prlic, Anand Sastry, Anna D. Danielsdottir, Almut Heinken, Alberto Noronha, Peter W. Rose, Stephen K. Burley, Ronan M.T. Fleming, Jens Nielsen, Ines Thiele, Bernhard O. Palsson
This work is licensed under a Creative Commons Attribution-NonCommercial-NoDerivatives 4.0 International License.
When using this model in your research works, please cite: Brunk E. et al., Recon3D enables a three-dimensional view of gene variation in human metabolism, 2018 doi:10.1038/nbt.4072.

The model has 7273 reactions, 4891 metabolites and 2685 genes. Metabolites by compartment: cytoplasm 1859, extracellular 950, mitochondrion 643, endoplasmic_reticulum 454, lysosome 370, peroxisome 299, Golgi 246, nucleus 69, unknownCompartment4 1.

Subsystems (reactions, genes):
- Transport, extracellular: 1774, 285
- Exchange/demand reaction: 986, 28
- Fatty acid oxidation: 893, 79
- Fatty acid synthesis: 278, 63
- Transport, mitochondrial: 248, 45
- Peptide metabolism: 242, 0
- Cholesterol metabolism: 240, 35
- Glycerophospholipid metabolism: 226, 141
- Transport, lysosomal: 159, 29
- Transport, endoplasmic reticular: 141, 15
- Nucleotide interconversion: 130, 103
- Miscellaneous: 128, 543
- Sphingolipid metabolism: 89, 121
- Transport, peroxisomal: 83, 9
- Eicosanoid metabolism: 76, 50
- Keratan sulfate degradation: 75, 11
- N-glycan synthesis: 70, 36
- Androgen and estrogen synthesis and metabolism: 66, 49
- Keratan sulfate synthesis: 59, 21
- Transport, golgi apparatus: 58, 16
- Inositol phosphate metabolism: 46, 89
- Glycosphingolipid metabolism: 46, 46
- Drug metabolism: 46, 23
- Tyrosine metabolism: 45, 41
- Chondroitin sulfate degradation: 44, 10
- Chondroitin synthesis: 44, 41
- Transport, nuclear: 42, 54
- Bile acid synthesis: 38, 35
- Folate metabolism: 37, 11
- Blood group synthesis: 34, 11
- Phosphatidylinositol phosphate metabolism: 34, 36
- Glycolysis/gluconeogenesis: 33, 71
- Tryptophan metabolism: 31, 38
- Purine catabolism: 27, 29
- Pentose phosphate pathway: 27, 21
- Heparan sulfate degradation: 27, 6
- Steroid metabolism: 26, 29
- Pyruvate metabolism: 26, 40
- Methionine and cysteine metabolism: 24, 31
- Phenylalanine metabolism: 24, 31
- Arginine and proline metabolism: 23, 20
- Pyrimidine catabolism: 22, 27
- Valine, leucine, and isoleucine metabolism: 21, 31
- Aminosugar metabolism: 21, 23
- Arachidonic acid metabolism: 21, 47
- Fructose and mannose metabolism: 20, 30
- Aminoacyl-tRNA biosynthesis: 20, 38
- Citric acid cycle: 18, 27
- Urea cycle: 17, 12
- NAD metabolism: 16, 22
- N-glycan metabolism: 16, 17
- Lysine metabolism: 15, 42
- Pyrimidine synthesis: 15, 18
- Heme synthesis: 15, 12
- Tetrahydrobiopterin metabolism: 15, 6
- Glutamate metabolism: 14, 19
- Glycine, serine, alanine, and threonine metabolism: 14, 19
- Starch and sucrose metabolism: 14, 22
- CoA synthesis: 14, 9
- N-glycan degradation: 12, 11
- Leukotriene metabolism: 12, 49
- Propanoate metabolism: 11, 44
- Purine synthesis: 11, 9
- Vitamin A metabolism: 11, 25
- O-glycan metabolism: 10, 23
- Glutathione metabolism: 10, 15
- Beta-Alanine metabolism: 9, 18
- Glyoxylate and dicarboxylate metabolism: 9, 27
- Vitamin B6 metabolism: 8, 3
- Vitamin B2 metabolism: 7, 10
- Galactose metabolism: 7, 13
- Linoleate metabolism: 7, 30
- Triacylglycerol synthesis: 6, 19
- Alanine and aspartate metabolism: 6, 6
- ROS detoxification: 6, 3
- Oxidative phosphorylation: 6, 27
- Squalene and cholesterol synthesis: 6, 7
- R group synthesis: 5, 0
- Hyaluronan metabolism: 5, 7
- Histidine metabolism: 5, 12
- Nucleotide metabolism: 5, 69
- Protein degradation: 5, 18
- Protein modification: 5, 204
- C5-branched dibasic acid metabolism: 4, 3
- Protein assembly: 4, 1
- Vitamin D metabolism: 3, 2
- Heme degradation: 3, 4
- Vitamin C metabolism: 3, 10
- CoA catabolism: 3, 8
- Nucleotide salvage pathway: 3, 2
- Butanoate metabolism: 2, 8
- Ubiquinone synthesis: 1, 0
- Biotin metabolism: 1, 1
- Alkaloid synthesis: 1, 1
- Taurine and hypotaurine metabolism: 1, 1
- D-alanine metabolism: 1, 2
- Thiamine metabolism: 1, 0
- Nucleotide sugar metabolism: 1, 1
- Lipoate metabolism: 1, 1
- Xenobiotics metabolism: 1, 0
- Selenoamino acid metabolism: 1, 1
- Reactions with no subsystem: 1, 0

Biomass reaction Generic Human Biomass Reaction: 20.6508 Water [cytoplasm] + 20.7045 Adenosine Triphosphate [cytoplasm] + 0.385872 L-Glutamate [cytoplasm] + 0.352607 L-Aspartate [cytoplasm] + 0.036117 Guanosine-5'-Triphosphate [cytoplasm] + 0.505626 L-Alanine [cytoplasm] + 0.279425 L-Asparagine [cytoplasm] + 0.046571 L-Cysteine [cytoplasm] + 0.325996 L-Glutamine [cytoplasm] + 0.538891 Glycine [cytoplasm] + 0.392525 L-Serine [cytoplasm] + 0.31269 L-Threonine [cytoplasm] + 0.592114 L-Lysine [cytoplasm] + 0.35926 L-Arginine [cytoplasm] + 0.153018 L-Methionine [cytoplasm] + 0.023315 1-Phosphatidyl-1D-Myo-Inositol [cytoplasm] + 0.039036 Cytidine-5'-Triphosphate [cytoplasm] + 0.154463 Phosphatidylcholine [cytoplasm] + 0.055374 Phosphatidylethanolamine [cytoplasm] + 0.020401 Cholesterol [cytoplasm] + 0.002914 Phosphatidylglycerol [cytoplasm] + 0.011658 Cardiolipin [cytoplasm] + 0.009898 Deoxyguanosine-5'-Triphosphate [nucleus] + 0.009442 Deoxycytidine-5'-Triphosphate [nucleus] + 0.013183 Deoxyadenosine Triphosphate [nucleus] + 0.053446 Uridine-5'-TrIphosphate [cytoplasm] + 0.013091 Deoxythymidine-5'-Triphosphate [nucleus] + 0.275194 D-Glucose 6-Phosphate [cytoplasm] + 0.126406 L-Histidine [cytoplasm] + 0.159671 L-Tyrosine [cytoplasm] + 0.286078 L-Isoleucine [cytoplasm] + 0.545544 L-Leucine [cytoplasm] + 0.013306 L-Tryptophan [cytoplasm] + 0.259466 L-Phenylalanine [cytoplasm] + 0.412484 L-Proline [cytoplasm] + 0.005829 Phosphatidylserine [cytoplasm] + 0.017486 Sphingomyelin [cytoplasm] + 0.352607 L-Valine [cytoplasm] => 20.6508 Proton [cytoplasm] + 20.6508 Adenosine Diphosphate [cytoplasm] + 20.6508 Orthophosphate [cytoplasm]

Biomass reaction Human Metapneumovirus Biomass Objective Function: 6.52073 Adenosine Triphosphate + 0.00578231 Uridine-5'-TrIphosphate + 6.45628 Guanosine-5'-Triphosphate + 0.00392116 Cytidine-5'-Triphosphate + 0.261545 L-Alanine + 0.118376 L-Arginine + 0.14354 L-Asparagine + 0.133053 L-Aspartate + 0.0446676 L-Cysteine + 0.210261 L-Glutamate + 0.132108 L-Glutamine + 0.189217 Glycine + 0.0477202 L-Histidine + 0.225099 L-Isoleucine + 0.321282 L-Leucine + 0.235576 L-Lysine + 0.0767848 L-Methionine + 0.0928706 L-Phenylalanine + 0.116493 L-Proline + 0.293922 L-Serine + 0.223425 L-Threonine + 0.0221604 L-Tryptophan + 0.112619 L-Tyrosine + 0.225247 L-Valine + 12.964 Water + 0.133845 Phosphatidylcholine + 0.096168 Phosphatidylethanolamine + 0.0430597 Phosphatidylserine + 0.0315767 Sphingomyelin + 0.0322939 Cardiolipin + 0.019735 1-Phosphatidyl-1D-Myo-Inositol + 0.645904 Cholesterol + 0.00614265 Uridine-5'-Diphosphate-N-Acetyl-Alpha-D-Glucosamine + 0.0128955 Guanosine-Diphosphate-Alpha-D-Mannose + 0.0147396 Uridine-5'-Diphosphate-D-Galactose + 0.0147396 Cytidine-5'-Monophosphate-N-Acetyl-Beta-Neuraminate + 0.00429849 Guanosine-5'-Diphosphate-L-Fucose => 0.0226907 Diphosphate + 6.51205 Adenosine Diphosphate + 6.45193 Adenosine Monophosphate + 6.45196 Guanosine-5'-Diphosphate + 12.964 Orthophosphate + 12.964 Proton